Lactobacillus kitasatonis DSM 16761 = JCM 1039 (Tjmoutinho/Lactobacillus): Tyrosine metabolism
Organism: Lactobacillus kitasatonis DSM 16761 = JCM 1039
4 reactions and 3 genes.
The model file names no subsystems; reactions are grouped by the subsystem or pathway that their identifiers have in BiGG, VMH, KEGG or MetaCyc, so a group may be only a fragment of its pathway.

1. L-tyrosine carboxy-lyase (tyramine-forming) (rxn00529_c), EC 4.1.1.25, 4.1.1.28
   H+ + L-Tyrosine => CO2 + Tyramine  (cytosol)
   Genes: 1423767_._3_._peg_._1433

2. 3,4-Dihydroxy-L-phenylalanine carboxy-lyase (rxn01499_c), EC 4.1.1.25, 4.1.1.28
   H+ + L-Dopa <=> CO2 + Dopamine  (cytosol)
   Genes: 1423767_._3_._peg_._1433

3. 4-Hydroxyphenylpyruvate:oxygen oxidoreductase (decarboxylating) (rxn00033_c), EC 1.2.3.13
   O2 + 2 p-hydroxyphenylpyruvate <=> 2 CO2 + 2 4-Hydroxyphenylacetate  (cytosol)
   Genes: 1423767_._3_._peg_._644

4. 3,4-Dihydroxyphenylethyleneglycol:NAD+ oxidoreductase (rxn03333_c), EC 1.1.1.1
   NAD + 3,4-Dihydroxyphenylethyleneglycol <=> NADH + H+ + 3,4-Dihydroxymandelaldehyde  (cytosol)
   Genes: 1423767_._3_._peg_._214